# Cardiolipin Biosynthesis CL(13:0/i-18:0/i-21:0/23:0) (SMP0198533)

Organism: Homo sapiens
Category: Metabolic

## Summary
Cardiolipin (CL) is an important component of the inner mitochondrial membrane where it constitutes about 20% of the total lipid composition. It is essential for the optimal function of numerous enzymes that are involved in mitochondrial energy metabolism (Wikipedia). Cardiolipin biosynthesis occurs mainly in the mitochondria, but there also exists an alternative synthesis route for CDP-diacylglycerol that takes place in the endoplasmic reticulum. This second route may supplement this pathway. All membrane-localized enzymes are coloured dark green in the image. First, dihydroxyacetone phosphate (or glycerone phosphate) from glycolysis is used by the cytosolic enzyme glycerol-3-phosphate dehydrogenase [NAD(+)] to synthesize sn-glycerol 3-phosphate. Second, the mitochondrial outer membrane enzyme glycerol-3-phosphate acyltransferase esterifies an acyl-group to the sn-1 position of sn-glycerol 3-phosphate to form 1-acyl-sn-glycerol 3-phosphate (lysophosphatidic acid or LPA). Third, the enzyme 1-acyl-sn-glycerol-3-phosphate acyltransferase converts LPA into phosphatidic acid (PA or 1,2-diacyl-sn-glycerol 3-phosphate) by esterifying an acyl-group to the sn-2 position of the glycerol backbone. PA is then transferred to the inner mitochondrial membrane to continue cardiolipin synthesis. Fourth, magnesium-dependent phosphatidate cytidylyltransferase catalyzes the conversion of PA into CDP-diacylglycerol. Fifth, CDP-diacylglycerol--glycerol-3-phosphate 3-phosphatidyltransferase synthesizes phosphatidylglycerophosphate (PGP). Sixth, phosphatidylglycerophosphatase and protein-tyrosine phosphatase dephosphorylates PGP to form phosphatidylglycerol (PG). Last, cardiolipin synthase catalyzes the synthesis of cardiolipin by transferring a phosphatidyl group from a second CDP-diacylglycerol to PG. It requires a divalent metal cation cofactor.

## References
PMID 16678169, PMID 21173190, PMID 22409430, PMID 18238778, PMID 24549054, PMID 7772607, PMID 14702039, PMID 17974005